Reactions with no subsystem in Escherichia coli P0298942 10
Subsystem of AGORA2 Escherichia coli P0298942 10, a genome-scale metabolic model of Escherichia coli P0298942 10, version 2.01. It holds 38 reactions and 12 genes.

1. ATP synthase (four protons for one ATP), periplasmatic
   ADP [cytosol] + 4 H+ [periplasm] + phosphate [cytosol] → ATP [cytosol] + H2O [cytosol] + 3 H+ [cytosol]

2. cytochrome oxidase bd (ubiquinol-8: 2 protons), periplasmatic
   2 H+ [cytosol] + 0.5 O2 [cytosol] + Ubiquinol-8 [cytosol] → H2O [cytosol] + 2 H+ [periplasm] + Ubiquinone-8 [cytosol]

3. formate dehydrogenase (quinone-8: 2 protons), periplasmatic
   Formate [cytosol] + 3 H+ [cytosol] + Ubiquinone-8 [cytosol] → CO2 [cytosol] + 2 H+ [periplasm] + Ubiquinol-8 [cytosol]

4. FMNH2-dependent monooxygenase, EC 1.14.14.5
   Reduced FMN + Isethionic acid + O2 → FMN + glycolaldehyde + H2O + H+ + Sulfite  (cytosol)
   Genes: ECP029894210_RS07070
   MetaNetX MNXR82815

5. FMNH2-dependent monooxygenase (methanesulfonate), EC 1.14.14.34, 1.14.14.5, 1.14.14.
   Reduced FMN + methanesulfonate + O2 → formaldehyde + FMN + H2O + H+ + Sulfite  (cytosol)
   Genes: ECP029894210_RS07070
   MetaNetX MNXR82816

6. FMNH2-dependent monooxygenase (ethanesulfonate)
   ethanesulfonate + Reduced FMN + O2 → Acetaldehyde + FMN + H2O + H+ + Sulfite  (cytosol)
   Genes: ECP029894210_RS07070
   MetaNetX MNXR82817

7. FMNH2-dependent monooxygenase (butanesulfonate), EC 1.14.14.5
   butanesulfonate + Reduced FMN + O2 → Butanal + FMN + H2O + H+ + Sulfite  (cytosol)
   Genes: ECP029894210_RS07070
   MetaNetX MNXR82818

8. FMN-dependent monooxygenase (hexanesulfonate)
   Reduced FMN + hexanesulfonate + O2 → FMN + H2O + H+ + hexanal + Sulfite  (cytosol)
   Genes: ECP029894210_RS07070
   MetaNetX MNXR94327

9. FMNH2-dependent monooxygenase (sulfoacetate)
   Reduced FMN + O2 + sulfoacetate → FMN + glyoxylate + H2O + H+ + Sulfite  (cytosol)
   Genes: ECP029894210_RS07070
   MetaNetX MNXR82820

10. frdo, EC 1.18.1.2
   Reduced ferredoxin + NADP+ → Oxidized ferredoxin + H+ + NADPH  (cytosol)
   Genes: ECP029894210_RS23365

11. hydrogen:ferredoxin oxidoreductase, EC 1.12.7.2
   Reduced ferredoxin → Oxidized ferredoxin + Hydrogen  (cytosol)

12. hydrogenase (ubiquinone-8: 2 protons), periplasmatic
   Hydrogen [cytosol] + 2 H+ [cytosol] + Ubiquinone-8 [cytosol] → 2 H+ [periplasm] + Ubiquinol-8 [cytosol]

13. Hydrogenase (menaquinone8: 2 protons), periplasmatic
   Hydrogen [cytosol] + 2 H+ [cytosol] + Menaquinone 8 [cytosol] → 2 H+ [periplasm] + Menaquinol 8 [cytosol]

14. Cytochrome oxidase, proton pump (Menaquinol), periplasmatic
   4 H+ [cytosol] + Menaquinol 8 [cytosol] + 0.5 O2 [cytosol] → H2O [cytosol] + 4 H+ [periplasm] + Menaquinone 8 [cytosol]

15. NADH dehydrogenase (menaquinone-8 & 0 protons), EC 1.6.5.3
   H+ + Menaquinone 8 + NADH → Menaquinol 8 + NAD+  (cytosol)
   Genes: ECP029894210_RS07990
   MetaNetX MNXR83428

16. cytochrome oxidase bd (menaquinol-8: 2 protons), periplasmatic
   2 H+ [cytosol] + Menaquinol 8 [cytosol] + 0.5 O2 [cytosol] → H2O [cytosol] + 2 H+ [periplasm] + Menaquinone 8 [cytosol]

17. bio1
   0.0079397 10-Formyltetrahydrofolate + 0.0079397 2-Demethylmenaquinone 8 + 0.0079397 5-Methyltetrahydrofolate + 0.0079397 acyl carrier protein + 0.0018061 Peptidoglycan polymer (n subunits) + 0.0079397 Adenosylcobalamin + 0.26756 L-alanine + 0.0079397 S-Adenosyl-L-methionine + 0.1934 L-arginine + 0.14833 L-asparagine + 0.14833 L-aspartate + 41.2914 ATP + 0.0079397 calcium(2+) + 0.0079397 Chloride + 0.0085871 cardiolipin (tetraoctadecanoyl, n-C18:0) + 0.0085871 cardiolipin (14-methyl-hexadecanoyl, anteiso-C17) + 0.0085871 cardiolipin (15-methyl-hexadecanoyl, iso-C17) + 0.0079397 CoA + 0.0079397 Co2+ + 0.025039 core oligosaccharide lipid A + 0.026124 CTP + 0.0079397 Cu2+ + 0.056954 L-cysteine + 0.013302 dATP + 0.013571 dCTP + 0.013571 dGTP + DNA replication + 0.02504 dTDP-L-rhamnose + 0.013302 dTTP + 0.0079397 FAD + 0.0079397 Fe2+ + 0.0079397 Fe3+ + 0.261 L-glutamine + 0.261 L-glutamate + 0.40933 Glycine + 0.0079397 Reduced glutathione + 0.042403 GTP + 41.257 H+ + 0.081948 L-histidine + 0.27043 L-isoleucine + 0.0079397 potassium + 0.02504 KDO(2)-lipid IV(A) with laurate + 0.34746 L-leucine + 0.3237 L-lysine + 0.1135 L-methionine + 0.0079397 magnesium + 0.0079397 Mn2+ + 0.0079397 Menaquinone 8 + 0.0079397 NAD+ + 0.0079397 NADP+ + 0.0085871 phosphatidylethanolamine (dioctadecanoyl, n-C18:0) + 0.0085871 Phosphatidylethanolamine (14-methyl-hexadecanoyl, anteiso-C17) + 0.0085871 Phosphatidylethanolamine (15-methyl-hexadecanoyl, iso-C17) + 0.0085871 Phosphatidylglycerol (dioctadecanoyl, n-C18:0) + 0.0085871 Phosphatidylglycerol (14-methyl-hexadecanoyl, anteiso-C17) + 0.0085871 Phosphatidylglycerol (15-methyl-hexadecanoyl, iso-C17) + 0.17619 L-phenylalanine + 0.0079397 Protoheme + 0.16103 L-proline + Protein biosynthesis + 0.0079397 Putrescine + 0.0079397 Pyridoxal 5-phosphate + 0.0079397 Ubiquinone-8 + 0.0079397 Riboflavin + RNA transcription + 0.21675 L-serine + 0.0079397 Siroheme + 0.0079397 sulfate + 0.0079397 Spermidine + 0.0079397 5,6,7,8-Tetrahydrofolate + 0.0079397 Thiamine diphosphate + 0.18684 L-threonine + 0.054496 L-tryptophan + 0.11104 L-tyrosine + 0.0018061 Undecaprenyl diphosphate + 0.028225 UTP + 0.30772 L-valine + 0.0079397 Zinc → 0.0072242 Peptidoglycan polymer (n-1 subunits) + 41.257 ADP + 0.0079397 apoprotein + Produced biomass + 0.0079397 Cobinamide + 0.0079397 5,6-Dimethylbenzimidazole + 45.354 H2O + 41.2491 phosphate + 0.18489 Diphosphate  (cytosol)

18. Dimethyl sulfoxide reductase (Menaquinol 8), EC 1.8.5.3
   Dimethyl sulfoxide + Menaquinol 8 → Dimethyl sulfide + H2O + Menaquinone 8  (cytosol)
   Genes: ECP029894210_RS06860 and ECP029894210_RS06850 and ECP029894210_RS06855
   MetaNetX MNXR26703

19. Dimethyl sulfoxide reductase (Menaquinol), periplasmatic
   Dimethyl sulfoxide [periplasm] + Menaquinol 8 [cytosol] → Dimethyl sulfide [periplasm] + H2O [periplasm] + Menaquinone 8 [cytosol]

20. Ammonia-forming cytochrome c nitrite reductase, periplasmic (Menaquinol), periplasmatic
   2 H+ [periplasm] + 3 Menaquinol 8 [cytosol] + Nitrite [periplasm] → 2 H2O [periplasm] + 3 Menaquinone 8 [cytosol] + Ammonium [periplasm]

21. Nitrate reductase (Menaquinol-8), periplasmatic
   2 H+ [cytosol] + Menaquinol 8 [cytosol] + Nitrate [cytosol] → H2O [cytosol] + 2 H+ [periplasm] + Menaquinone 8 [cytosol] + Nitrite [cytosol]

22. nitrite Reductase (NADH), EC 1.7.1.15
   5 H+ + 3 NADH + Nitrite → 2 H2O + 3 NAD+ + Ammonium  (cytosol)
   Genes: 1116147.3.4059_50.peg
   MetaNetX MNXR83471

23. Nitrite reductase (NADP), EC 1.7.1.4
   5 H+ + 3 NADPH + Nitrite → 2 H2O + 3 NADP+ + Ammonium  (cytosol)
   Genes: 1116147.3.4059_50.peg
   MetaNetX MNXR83472

24. Cytochrome c nitrite reductase, EC 1.7.2.2
   6 Ferricytochrome c + 2 H2O + Ammonium ⇌ 6 Ferrocytochrome C + 8 H+ + Nitrite  (cytosol)
   Genes: ECP029894210_RS24105
   MetaNetX MNXR93873

25. Respiratory nitrate reductase, periplasmic (Menaquinol), periplasmatic
   Menaquinol 8 [cytosol] + Nitrate [periplasm] → H2O [periplasm] + Menaquinone 8 [cytosol] + Nitrite [periplasm]

26. Ammonia-forming cytochrome c nitrite reductase, periplasmic (Ubiquinol), periplasmatic
   2 H+ [periplasm] + Nitrite [periplasm] + 3 Ubiquinol-8 [cytosol] → 2 H2O [periplasm] + Ammonium [periplasm] + 3 Ubiquinone-8 [cytosol]

27. Trimethylamine N-oxide reductase (menaquinol 8), EC 1.6.6.9
   H+ + Menaquinol 8 + Trimethylamine N-oxide → H2O + Menaquinone 8 + trimethylamine  (cytosol)
   Genes: ECP029894210_RS06860 and ECP029894210_RS06850 and ECP029894210_RS06855
   MetaNetX MNXR26708

28. Trimethylamine N-oxide reductase menaquinol 8 (extracellular) irreversible, periplasmatic
   H+ [periplasm] + Menaquinol 8 [cytosol] + Trimethylamine N-oxide [periplasm] → H2O [periplasm] + Menaquinone 8 [cytosol] + trimethylamine [periplasm]

29. Trimethylamine N-oxide reductase demethylmenaquinol 8 (extracellular), periplasmatic
   2-Demethylmenaquinol 8 [cytosol] + H+ [periplasm] + Trimethylamine N-oxide [periplasm] ⇌ 2-Demethylmenaquinone 8 [cytosol] + H2O [periplasm] + trimethylamine [periplasm]

30. Hydrogenase (Demethylmenaquinone-8: 2 protons), EC 1.12.99.6
   2-Demethylmenaquinone 8 + Hydrogen → 2-Demethylmenaquinol 8  (cytosol)
   Genes: (ECP029894210_RS18470 or ECP029894210_RS07265) and (ECP029894210_RS18455 or ECP029894210_RS07270)
   MetaNetX MNXR69268

31. Dimethyl sulfoxide reductase (Demethylmenaquinol 8), EC 1.8.5.3
   2-Demethylmenaquinol 8 + Dimethyl sulfoxide → 2-Demethylmenaquinone 8 + Dimethyl sulfide + H2O  (cytosol)
   Genes: ECP029894210_RS06860 and ECP029894210_RS06850 and ECP029894210_RS06855
   MetaNetX MNXR26772

32. NADH dehydrogenase (demethylmenaquinone-8 & 0 protons), EC 1.6.5.3
   2-Demethylmenaquinone 8 + H+ + NADH → 2-Demethylmenaquinol 8 + NAD+  (cytosol)
   Genes: ECP029894210_RS07990
   MetaNetX MNXR26765

33. Dimethyl sulfoxide reductase (2-demethylmenaquinone), periplasmatic
   2-Demethylmenaquinol 8 [cytosol] + Dimethyl sulfoxide [periplasm] → 2-Demethylmenaquinone 8 [cytosol] + Dimethyl sulfide [periplasm] + H2O [periplasm]

34. Trimethylamine N-oxide reductase (demethylmenaquinol 8), EC 1.6.6.9
   2-Demethylmenaquinol 8 + H+ + Trimethylamine N-oxide → 2-Demethylmenaquinone 8 + H2O + trimethylamine  (cytosol)
   Genes: ECP029894210_RS06855 and ECP029894210_RS06860 and ECP029894210_RS06850
   MetaNetX MNXR26771

35. NADH dehydrogenase (ubiquinone-8 ), EC 1.6.5.3
   H+ + NADH + Ubiquinone-8 → NAD+ + Ubiquinol-8  (cytosol)
   Genes: ECP029894210_RS07990
   MetaNetX MNXR83430

36. NADH dehydrogenase (ubiquinone-8 & 3.5 protons), periplasmatic
   4.5 H+ [cytosol] + NADH [cytosol] + Ubiquinone-8 [cytosol] → 3.5 H+ [periplasm] + NAD+ [cytosol] + Ubiquinol-8 [cytosol]

37. Nitrate reductase (Ubiquinol-8), periplasmatic
   2 H+ [cytosol] + Nitrate [cytosol] + Ubiquinol-8 [cytosol] → H2O [cytosol] + 2 H+ [periplasm] + Nitrite [cytosol] + Ubiquinone-8 [cytosol]

38. Respiratory nitrate reductase, periplasmic (Ubiquinol), periplasmatic
   Nitrate [periplasm] + Ubiquinol-8 [cytosol] → H2O [periplasm] + Nitrite [periplasm] + Ubiquinone-8 [cytosol]

Genes: ECP029894210_RS06860, ECP029894210_RS06850, ECP029894210_RS06855, ECP029894210_RS07070, ECP029894210_RS23365, ECP029894210_RS18470, ECP029894210_RS07265, ECP029894210_RS18455, ECP029894210_RS07270, ECP029894210_RS07990, 1116147.3.4059_50.peg, ECP029894210_RS24105